Biosynthesis of various antibiotics - Streptomyces sp. RPA4-5
KEGG pathway srpa00998
Organism: Streptomyces sp. RPA4-5 (Prokaryotes > Bacteria > Actinomycetota > Streptomyces)
The steps and any description are KEGG's general ones. This genome's genes are matched to them by orthology.
Only part of this genome's gene assignments is listed here.
Class: Metabolism > Biosynthesis of other secondary metabolites

[Reactions]
- O-Phospho-L-serine => N-[(2S)-2-Amino-2-carboxyethyl]-L-glutamate. O-Phospho-L-serine + L-Glutamate <=> N-[(2S)-2-Amino-2-carboxyethyl]-L-glutamate + Orthophosphate (R11705, EC 2.5.1.140). Catalysed by N-(2-amino-2-carboxyethyl)-L-glutamate synthase: sbnA (HEP86_05060), sbnA (HEP86_05150), sbnA (HEP86_22850), sbnA (HEP86_36650).
